L-isoleucine biosynthesis IV in an organism or community that the file does not name
Subsystem of filtered-Reactions.tbl (DriesClose/Validation-PaRMMoSaHN), a genome-scale metabolic model of an organism or community that the file does not name. It holds 15 reactions and 6 genes.

1. L-Leucine:2-oxoglutarate aminotransferase, EC 2.6.1.42
   2-Oxoglutarate + L-Leucine <-> L-Glutamate + 4MOP  (cytosol)
   Genes: KMAKEL_03075

2. L-Valine:2-oxoglutarate aminotransferase, EC 2.6.1.42
   2-Oxoglutarate + L-Valine <-> L-Glutamate + 3-Methyl-2-oxobutanoate  (cytosol)
   Genes: KMAKEL_03075

3. L-Isoleucine:2-oxoglutarate aminotransferase, EC 2.6.1.42
   2-Oxoglutarate + L-Isoleucine <-> L-Glutamate + 3MOP  (cytosol)
   Genes: KMAKEL_03075

4. 2,3-Dihydroxy-3-methylbutanoate hydro-lyase, EC 4.2.1.9
   2,3-Dihydroxy-isovalerate -> H2O + 3-Methyl-2-oxobutanoate  (cytosol)
   Genes: KMAKEL_18090

5. (R)-2,3-Dihydroxy-3-methylbutanoate hydro-lyase, EC 4.2.1.9
   (2R)-2,3-dihydroxy-3-methylbutanoate -> H2O + 3-Methyl-2-oxobutanoate  (cytosol)
   Genes: KMAKEL_18090

6. pyruvate:pyruvate acetaldehydetransferase (decarboxylating), EC 2.2.1.6, 4.1.3.18
   2 Pyruvate + H+ -> CO2 + ALCTT  (cytosol)
   Genes: KMAKEL_08775 or KMAKEL_13665 or KMAKEL_18095

7. 2-Acetolactate pyruvate-lyase (carboxylating), EC 2.2.1.6, 4.1.3.18
   ALCTT + TPP <-> Pyruvate + 2-Hydroxyethyl-ThPP  (cytosol)
   Genes: KMAKEL_08775 or KMAKEL_13665 or KMAKEL_18095

8. pyruvate:thiamin diphosphate acetaldehydetransferase (decarboxylating), EC 2.2.1.6, 4.1.3.18
   Pyruvate + H+ + TPP -> CO2 + 2-Hydroxyethyl-ThPP  (cytosol)
   Genes: KMAKEL_08775 or KMAKEL_13665 or KMAKEL_18095

9. (S)-2-Aceto-2-hydroxybutanoate pyruvate-lyase (carboxylating), EC 2.2.1.6, 4.1.3.18
   2-Hydroxyethyl-ThPP + 2-Oxobutyrate <-> TPP + 2-Aceto-2-hydroxybutanoate  (cytosol)
   Genes: KMAKEL_08775 or KMAKEL_13665 or KMAKEL_18095

10. (S)-2-Acetolactate pyruvate-lyase (carboxylating), EC 2.2.1.6, 4.1.3.18
   TPP + (2S)-2-hydroxy-2-methyl-3-oxobutanoate <-> Pyruvate + 2-Hydroxyethyl-ThPP  (cytosol)
   Genes: KMAKEL_08775 or KMAKEL_13665 or KMAKEL_18095

11. pyruvate:2-oxobutanoate acetaldehydetransferase (decarboxylating), EC 2.2.1.6, 4.1.3.18
   Pyruvate + H+ + 2-Oxobutyrate -> CO2 + 2-Aceto-2-hydroxybutanoate  (cytosol)
   Genes: KMAKEL_08775 or KMAKEL_13665 or KMAKEL_18095

12. ketol-acid reductoisomerase (2-Acetolactate), EC 1.1.1.86, 1.1.1.89
   H+ + NADPH + 2-Aceto-2-hydroxybutanoate <-> NADP + 2,3-Dihydroxy-3-methylvalerate  (cytosol)
   Genes: KMAKEL_00840

13. (R)-2,3-Dihydroxy-3-methylpentanoate hydro-lyase, EC 4.2.1.9
   2,3-Dihydroxy-3-methylvalerate -> H2O + 3MOP  (cytosol)
   Genes: KMAKEL_18090

14. dihydroxy-acid dehydratase (2,3-dihydroxy-3-methylpentanoate), EC 4.2.1.9
   2,3-Dihydroxy-3-methylvalerate -> H2O + (R)-2-Oxo-3-methylpentanoate  (cytosol)
   Genes: KMAKEL_18090

15. pyruvate:pyruvate acetaldehydetransferase (decarboxylating), EC 2.2.1.6, 4.1.3.18
   2 Pyruvate + H+ -> CO2 + (2S)-2-hydroxy-2-methyl-3-oxobutanoate  (cytosol)
   Genes: KMAKEL_08775 or KMAKEL_13665 or KMAKEL_18095

Genes: KMAKEL_08775, KMAKEL_13665, KMAKEL_18095, KMAKEL_03075, KMAKEL_18090, KMAKEL_00840